Citric Acid Cycle in Yersinia ruckeri
Subsystem of KBase model GCF_000964565.1, a genome-scale metabolic model of Yersinia ruckeri. It holds 3 reactions and 9 genes.
The model file names no subsystems; reactions are grouped by the subsystem or pathway that their identifiers have in BiGG, VMH, KEGG or MetaCyc, so a group may be only a fragment of its pathway.

1. fumarate reductase (rxn08528_c0), EC 1.3.99.1
   Fumarate + 2-Demethylmenaquinol 8 ⇌ Succinate + 2-Demethylmenaquinone 8  (cytosol)
   Genes: (UGYR_RS15485 and UGYR_RS11685) or (UGYR_RS11670 and UGYR_RS15475 and UGYR_RS15480 and UGYR_RS11675) or (UGYR_RS15485 and UGYR_RS11685 and UGYR_RS11680 and UGYR_RS15490)

2. fumarate reductase (rxn08527_c0), EC 1.3.99.1
   Fumarate + Menaquinol 8 ⇌ Succinate + Menaquinone 8  (cytosol)
   Genes: (UGYR_RS15485 and UGYR_RS11685) or (UGYR_RS11670 and UGYR_RS15475 and UGYR_RS15480 and UGYR_RS11675) or (UGYR_RS15485 and UGYR_RS11685 and UGYR_RS11680 and UGYR_RS15490)

3. Malate dehydrogenase (menaquinone 8 as acceptor) (rxn08901_c0), EC 1.1.99.16
   L-Malate + Menaquinone 8 → Oxaloacetate + Menaquinol 8  (cytosol)
   Genes: UGYR_RS06395